Trehalose metabolism in Saccharomyces cerevisiae
Subsystem of Lahtvee2016 - Automatically generated model for S. cerevisiae - osmo600_2 (BioModels MODEL1511100016), a genome-scale metabolic model of Saccharomyces cerevisiae. It holds 4 reactions.

reaction | equation | compartment | EC | gene rule | PMID
Trehalose-6-phosphate synthase | UDP-glucose + alpha-D-glucose 6-phosphate ⇌ alpha,alpha'-trehalose 6-phosphate + UDP | cytosol | 2.4.1.15 | - | -
Trehalose-phosphatase | alpha,alpha'-trehalose 6-phosphate + H2O ⇌ alpha,alpha-trehalose + phosphate | cytosol | 3.1.3.12 | - | -
Vacuolar acid trehalase | alpha,alpha-trehalose + H2O → 2 alpha-D-glucose | cytosol | 3.2.1.28 | - | -
Trehalose synthase complex regulatory subunit TPS3 | UDP-glucose + alpha-D-glucose 6-phosphate → alpha,alpha'-trehalose 6-phosphate + UDP | cytosol | 2.4.1.15 | - | -